Transport reactions in Homo sapiens (part 6 of 22)
Subsystem of blankName (saracardoso/Metabolic_Models), a genome-scale metabolic model of Homo sapiens. It holds 4034 reactions and 586 genes.

792. MAR05629
   glutamine [extracellular] + Na+ [extracellular] + threonine [cytosol] -> glutamine [cytosol] + Na+ [cytosol] + threonine [extracellular]
   Genes: SLC7A6 or SLC1A5
   Evidence: PMID 14770309, 14770310
   MetaNetX MNXR100255

793. MAR05799
   glutamine [cytosol] + homoserine [extracellular] + Na+ [extracellular] -> glutamine [extracellular] + homoserine [cytosol] + Na+ [cytosol]
   Genes: SLC7A6
   Evidence: PMID 14770309, 14770310
   MetaNetX MNXR105796

794. MAR05630
   glutamine [extracellular] + homoserine [cytosol] + Na+ [extracellular] -> glutamine [cytosol] + homoserine [extracellular] + Na+ [cytosol]
   Genes: SLC7A6 or SLC7A5
   Evidence: PMID 14770309, 14770310
   MetaNetX MNXR105647

795. MAR05814
   glutamine [cytosol] + isoleucine [extracellular] + Na+ [extracellular] -> glutamine [extracellular] + isoleucine [cytosol] + Na+ [cytosol]
   Genes: SLC7A6
   Evidence: PMID 14770309, 14770310
   MetaNetX MNXR105811

796. MAR05631
   glutamine [extracellular] + isoleucine [cytosol] + Na+ [extracellular] -> glutamine [cytosol] + isoleucine [extracellular] + Na+ [cytosol]
   Genes: SLC7A6 or SLC7A5
   Evidence: PMID 14770309, 14770310
   MetaNetX MNXR105648

797. MAR05909
   glutamine [cytosol] + lysine [extracellular] -> glutamine [extracellular] + lysine [cytosol]
   Genes: SLC7A9 and SLC7A6 and SLC3A1
   Evidence: PMID 14770309, 14770310
   MetaNetX MNXR105905 Closed in the default model.

798. MAR05837
   glutamine [extracellular] + lysine [cytosol] + Na+ [extracellular] -> glutamine [cytosol] + lysine [extracellular] + Na+ [cytosol]
   Genes: SLC7A6
   Evidence: PMID 14770309, 14770310
   MetaNetX MNXR105834

799. MAR05941
   glutamine [cytosol] + ornithine [extracellular] -> glutamine [extracellular] + ornithine [cytosol]
   Genes: SLC7A9 and SLC7A6 and SLC3A1
   Evidence: PMID 14770309, 14770310
   MetaNetX MNXR105936 Closed in the default model.

800. MAR05839
   glutamine [extracellular] + Na+ [extracellular] + ornithine [cytosol] -> glutamine [cytosol] + Na+ [cytosol] + ornithine [extracellular]
   Genes: SLC7A6
   Evidence: PMID 14770309, 14770310
   MetaNetX MNXR105836

801. MAR05957
   glutamine [cytosol] + histidine [extracellular] -> glutamine [extracellular] + histidine [cytosol]
   Genes: SLC7A9 and SLC7A6 and SLC3A1
   Evidence: PMID 14770309, 14770310
   MetaNetX MNXR105951 Closed in the default model.

802. MAR05840
   glutamine [extracellular] + histidine [cytosol] + Na+ [extracellular] -> glutamine [cytosol] + histidine [extracellular] + Na+ [cytosol]
   Genes: SLC7A6
   Evidence: PMID 14770309, 14770310
   MetaNetX MNXR105837

803. MAR08733
   D-serine [cytosol] + glutamine [extracellular] <-> D-serine [extracellular] + glutamine [cytosol]
   Genes: SLC7A10 and SLC3A2
   MetaNetX MNXR104336

804. MAR08734
   D-serine [cytosol] + glycine [extracellular] <-> D-serine [extracellular] + glycine [cytosol]
   Genes: SLC7A10 and SLC3A2
   MetaNetX MNXR104337

805. MAR09191
   D-serine [extracellular] -> D-serine [cytosol]
   Genes: SLC7A10 and SLC3A2
   Rhea 29457, 29455

806. MAR07737
   ATP [cytosol] + 3 glycine [cytosol] + H2O [cytosol] -> ADP [cytosol] + 3 glycine [extracellular] + H+ [cytosol] + Pi [cytosol]
   Genes: SLC32A1
   MetaNetX MNXR100366 Closed in the default model.

807. MAR09606
   glycine [extracellular] + H+ [cytosol] + Na+ [extracellular] -> glycine [cytosol] + H+ [extracellular] + Na+ [cytosol]
   Genes: SLC38A5

808. MAR05124
   glycine [cytosol] <-> glycine [mitochondria]
   Genes: SLC25A38
   Evidence: PMID 27476175
   MetaNetX MNXR100371

809. MAR03848
   glycine [cytosol] <-> glycine [peroxisome]
   MetaNetX MNXR100371

810. Transport of Glycine   via Proton Symport, Reversible, Lysosomal (MAR01386), EC 2.7.1.31
   glycine [lysosome] + H+ [lysosome] <-> glycine [cytosol] + H+ [cytosol]
   Genes: SLC36A1
   Evidence: PMID 11390972, 11959859
   Rhea 28902, 28899; MetaNetX MNXR100368

811. Secretion of Glycine  via Secretory Vesicle (ATP Driven) (MAR01396)
   ATP [cytosol] + glycine [cytosol] + H2O [cytosol] -> ADP [cytosol] + glycine [extracellular] + H+ [cytosol] + Pi [cytosol]
   Genes: SLC32A1
   Evidence: PMID 12750892, 15383652
   MetaNetX MNXR100366 Closed in the default model.

812. MAR09616
   chloride [extracellular] + glycine [extracellular] + Na+ [extracellular] -> chloride [cytosol] + glycine [cytosol] + Na+ [cytosol]
   Genes: SLC6A5 or SLC6A9 Closed in the default model.

813. Hydrolysis of Glycylycine for Uptake (MAR06898)
   H2O + Glycyl-Glycine <-> 2 glycine  (cytosol)
   Genes: CNDP2 or CNDP1
   Evidence: PMID 6993048, 4652039, 4919261, 20178671, 12473676
   MetaNetX MNXR100345

814. Hydrolysis of Glycylsarcosine for Uptake (MAR06915)
   H2O + Glycylsarcosine <-> glycine + sarcosine  (cytosol)
   Genes: TPP1
   Evidence: PMID 6746633, 4778946, 7171621, 3293467
   MetaNetX MNXR100361

815. Hydrolysis of Glycylproline (MAR07193)
   H2O + L-Prolinylglycine <-> glycine + proline  (cytosol)
   Genes: PEPD
   Evidence: PMID 15552267
   MetaNetX MNXR95829

816. Hydrolysis of Glycylleucine (MAR11411)
   H2O + Glycylleucine <-> glycine + leucine  (cytosol)
   Genes: DPEP1 or CNDP2
   Evidence: PMID 4074331, 964683
   MetaNetX MNXR100349

817. Hydrolysis of Prolylglycine (MAR11414)
   H2O + Glycylproline <-> glycine + proline  (cytosol)
   Genes: PEPD
   Evidence: PMID 14580160, 2317925, 18340504
   MetaNetX MNXR100360

818. MAR05087
   proline [cytosol] -> proline [extracellular]
   Genes: SLC7A2 or SLC7A8 or SLC7A5 or SLC36A1 or SLC7A1 or SLC43A1 or SLC7A7 or SLC7A3 or SLC43A2
   Evidence: PMID 12930836, 16288981, 911815, 10049700, 10574970, 11389679, 11557028, 11564694, 12824232, 14574404
   MetaNetX MNXR103211 Closed in the default model.

819. MAR05322
   Na+ [extracellular] + proline [extracellular] -> Na+ [cytosol] + proline [cytosol]
   Genes: SLC6A7 or SLC6A15 or SLC38A1 or SLC38A2 or SLC38A4 or SLC6A20
   Evidence: PMID 12845534, 10823827, 11452978, 15632147
   MetaNetX MNXR103197 Closed in the default model.

820. MAR05506
   proline [cytosol] + serine [extracellular] <-> proline [extracellular] + serine [cytosol]
   Genes: SLC7A5
   Evidence: PMID 14770309, 14770310
   MetaNetX MNXR105545

821. MAR05517
   methionine [cytosol] + proline [extracellular] <-> methionine [extracellular] + proline [cytosol]
   Genes: SLC7A5
   Evidence: PMID 14770309, 14770310
   MetaNetX MNXR105555

822. MAR05500
   methionine [cytosol] + serine [extracellular] <-> methionine [extracellular] + serine [cytosol]
   Genes: SLC7A5
   Evidence: PMID 14770309, 14770310
   MetaNetX MNXR105539

823. MAR05512
   methionine [cytosol] + tryptophan [extracellular] <-> methionine [extracellular] + tryptophan [cytosol]
   Genes: SLC7A5
   Evidence: PMID 14770309, 14770310
   MetaNetX MNXR105551

824. MAR05513
   methionine [cytosol] + phenylalanine [extracellular] <-> methionine [extracellular] + phenylalanine [cytosol]
   Genes: SLC7A5
   Evidence: PMID 14770309, 14770310
   MetaNetX MNXR105552

825. MAR05514
   methionine [cytosol] + tyrosine [extracellular] <-> methionine [extracellular] + tyrosine [cytosol]
   Genes: SLC7A5
   Evidence: PMID 14770309, 14770310
   MetaNetX MNXR105553

826. MAR05516
   leucine [cytosol] + methionine [extracellular] <-> leucine [extracellular] + methionine [cytosol]
   Genes: SLC7A5 and SLC3A2
   Evidence: PMID 14770309, 14770310
   MetaNetX MNXR101477

827. MAR05315
   leucine [extracellular] + Na+ [extracellular] -> leucine [cytosol] + Na+ [cytosol]
   Genes: SLC7A2 or SLC6A15 or SLC38A1 or SLC38A2 or SLC38A4 or SLC7A1 or SLC7A3 or SLC3A2 or SLC6A19 or SLC6A14
   Evidence: PMID 12930836, 17322374
   MetaNetX MNXR101056 Closed in the default model.

828. MAR05085
   leucine [cytosol] -> leucine [extracellular]
   Genes: (SLC7A8 and SLC3A2) or SLC7A2 or SLC7A5 or SLC36A1 or SLC7A1 or SLC43A1 or SLC7A7 or SLC7A3 or SLC43A2
   Evidence: PMID 12930836, 16288981, 911815, 10049700, 10574970, 11389679, 11557028, 11564694, 12824232, 14574404
   MetaNetX MNXR101057 Closed in the default model.

829. MAR05505
   leucine [cytosol] + serine [extracellular] <-> leucine [extracellular] + serine [cytosol]
   Genes: SLC7A5
   Evidence: PMID 14770309, 14770310
   MetaNetX MNXR105544

830. MAR05526
   leucine [cytosol] + tryptophan [extracellular] <-> leucine [extracellular] + tryptophan [cytosol]
   Genes: SLC7A5
   Evidence: PMID 14770309, 14770310
   MetaNetX MNXR105564

831. MAR05535
   leucine [cytosol] + phenylalanine [extracellular] <-> leucine [extracellular] + phenylalanine [cytosol]
   Genes: SLC7A5 or ABCA1
   Evidence: PMID 14770309, 14770310
   MetaNetX MNXR101052

832. MAR05543
   leucine [cytosol] + tyrosine [extracellular] <-> leucine [extracellular] + tyrosine [cytosol]
   Genes: SLC7A5
   Evidence: PMID 14770309, 14770310
   MetaNetX MNXR105574

833. MAR05557
   leucine [cytosol] + proline [extracellular] <-> leucine [extracellular] + proline [cytosol]
   Genes: SLC7A5
   Evidence: PMID 14770309, 14770310
   MetaNetX MNXR105588

834. MAR05559
   leucine [cytosol] + valine [extracellular] <-> leucine [extracellular] + valine [cytosol]
   Genes: SLC7A5
   Evidence: PMID 14770309, 14770310
   MetaNetX MNXR105184

835. MAR05560
   leucine [cytosol] + threonine [extracellular] <-> leucine [extracellular] + threonine [cytosol]
   Genes: SLC7A5
   Evidence: PMID 14770309, 14770310
   MetaNetX MNXR105590

836. MAR05561
   homoserine [cytosol] + leucine [extracellular] <-> homoserine [extracellular] + leucine [cytosol]
   Genes: SLC7A5
   Evidence: PMID 14770309, 14770310
   MetaNetX MNXR105591

837. MAR05441
   homoserine [cytosol] <-> homoserine [extracellular]
   Genes: SLC43A1
   Evidence: PMID 12930836, 16288981, 911815, 10049700, 10574970, 11389679, 11557028, 11564694, 12824232, 14574404
   MetaNetX MNXR100678

838. MAR05510
   homoserine [cytosol] + serine [extracellular] <-> homoserine [extracellular] + serine [cytosol]
   Genes: SLC7A5
   Evidence: PMID 14770309, 14770310
   MetaNetX MNXR105549

839. MAR05521
   homoserine [cytosol] + methionine [extracellular] <-> homoserine [extracellular] + methionine [cytosol]
   Genes: SLC7A5
   Evidence: PMID 14770309, 14770310
   MetaNetX MNXR105559

840. MAR05531
   homoserine [cytosol] + tryptophan [extracellular] <-> homoserine [extracellular] + tryptophan [cytosol]
   Genes: SLC7A5 or ABCA1
   Evidence: PMID 14770309, 14770310
   MetaNetX MNXR105569

841. MAR05540
   homoserine [cytosol] + phenylalanine [extracellular] <-> homoserine [extracellular] + phenylalanine [cytosol]
   Genes: SLC7A5 or ABCA1
   Evidence: PMID 14770309, 14770310
   MetaNetX MNXR105572

842. MAR05548
   homoserine [cytosol] + tyrosine [extracellular] <-> homoserine [extracellular] + tyrosine [cytosol]
   Genes: SLC7A5
   Evidence: PMID 14770309, 14770310
   MetaNetX MNXR105579

843. MAR05566
   homoserine [cytosol] + proline [extracellular] <-> homoserine [extracellular] + proline [cytosol]
   Genes: SLC7A5
   Evidence: PMID 14770309, 14770310
   MetaNetX MNXR105595

844. MAR05573
   homoserine [cytosol] + valine [extracellular] <-> homoserine [extracellular] + valine [cytosol]
   Genes: SLC7A5
   Evidence: PMID 14770309, 14770310
   MetaNetX MNXR105602

845. MAR05575
   homoserine [cytosol] + threonine [extracellular] <-> homoserine [extracellular] + threonine [cytosol]
   Genes: SLC7A5
   Evidence: PMID 14770309, 14770310
   MetaNetX MNXR105604

846. MAR05577
   homoserine [cytosol] + isoleucine [extracellular] <-> homoserine [extracellular] + isoleucine [cytosol]
   Genes: SLC7A5
   Evidence: PMID 14770309, 14770310
   MetaNetX MNXR105606

847. MAR05800
   homoserine [extracellular] + Na+ [extracellular] + serine [cytosol] -> homoserine [cytosol] + Na+ [cytosol] + serine [extracellular]
   Genes: SLC7A6
   Evidence: PMID 14770309, 14770310
   MetaNetX MNXR105797

848. MAR05645
   homoserine [cytosol] + Na+ [extracellular] + serine [extracellular] -> homoserine [extracellular] + Na+ [cytosol] + serine [cytosol]
   Genes: SLC7A6 or SLC7A5
   Evidence: PMID 14770309, 14770310
   MetaNetX MNXR105657

849. MAR05801
   homoserine [extracellular] + methionine [cytosol] + Na+ [extracellular] -> homoserine [cytosol] + methionine [extracellular] + Na+ [cytosol]
   Genes: SLC7A6
   Evidence: PMID 14770309, 14770310
   MetaNetX MNXR105798

850. MAR05660
   homoserine [cytosol] + methionine [extracellular] + Na+ [extracellular] -> homoserine [extracellular] + methionine [cytosol] + Na+ [cytosol]
   Genes: SLC7A6 or SLC7A5
   Evidence: PMID 14770309, 14770310
   MetaNetX MNXR105672

851. MAR05802
   homoserine [extracellular] + Na+ [extracellular] + tryptophan [cytosol] -> homoserine [cytosol] + Na+ [cytosol] + tryptophan [extracellular]
   Genes: SLC7A6
   Evidence: PMID 14770309, 14770310
   MetaNetX MNXR105799

852. MAR05675
   homoserine [cytosol] + Na+ [extracellular] + tryptophan [extracellular] -> homoserine [extracellular] + Na+ [cytosol] + tryptophan [cytosol]
   Genes: SLC7A6 or SLC7A5
   Evidence: PMID 14770309, 14770310
   MetaNetX MNXR105687

853. MAR05803
   homoserine [extracellular] + Na+ [extracellular] + phenylalanine [cytosol] -> homoserine [cytosol] + Na+ [cytosol] + phenylalanine [extracellular]
   Genes: SLC7A6
   Evidence: PMID 14770309, 14770310
   MetaNetX MNXR105800

854. MAR05690
   homoserine [cytosol] + Na+ [extracellular] + phenylalanine [extracellular] -> homoserine [extracellular] + Na+ [cytosol] + phenylalanine [cytosol]
   Genes: SLC7A6
   Evidence: PMID 14770309, 14770310
   MetaNetX MNXR105702

855. MAR05804
   homoserine [extracellular] + Na+ [extracellular] + tyrosine [cytosol] -> homoserine [cytosol] + Na+ [cytosol] + tyrosine [extracellular]
   Genes: SLC7A6
   Evidence: PMID 14770309, 14770310
   MetaNetX MNXR105801

856. MAR05705
   homoserine [cytosol] + Na+ [extracellular] + tyrosine [extracellular] -> homoserine [extracellular] + Na+ [cytosol] + tyrosine [cytosol]
   Genes: SLC7A6
   Evidence: PMID 14770309, 14770310
   MetaNetX MNXR105717

857. MAR05806
   homoserine [extracellular] + leucine [cytosol] + Na+ [extracellular] -> homoserine [cytosol] + leucine [extracellular] + Na+ [cytosol]
   Genes: SLC7A6
   Evidence: PMID 14770309, 14770310
   MetaNetX MNXR105803

858. MAR05735
   homoserine [cytosol] + leucine [extracellular] + Na+ [extracellular] -> homoserine [extracellular] + leucine [cytosol] + Na+ [cytosol]
   Genes: SLC7A6
   Evidence: PMID 14770309, 14770310
   MetaNetX MNXR105742

859. MAR05807
   homoserine [extracellular] + Na+ [extracellular] + proline [cytosol] -> homoserine [cytosol] + Na+ [cytosol] + proline [extracellular]
   Genes: SLC7A6
   Evidence: PMID 14770309, 14770310
   MetaNetX MNXR105804

860. MAR05750
   homoserine [cytosol] + Na+ [extracellular] + proline [extracellular] -> homoserine [extracellular] + Na+ [cytosol] + proline [cytosol]
   Genes: SLC7A6
   Evidence: PMID 14770309, 14770310
   MetaNetX MNXR105757

861. MAR05809
   homoserine [extracellular] + Na+ [extracellular] + valine [cytosol] -> homoserine [cytosol] + Na+ [cytosol] + valine [extracellular]
   Genes: SLC7A6
   Evidence: PMID 14770309, 14770310
   MetaNetX MNXR105806

862. MAR05780
   homoserine [cytosol] + Na+ [extracellular] + valine [extracellular] -> homoserine [extracellular] + Na+ [cytosol] + valine [cytosol]
   Genes: SLC7A6
   Evidence: PMID 14770309, 14770310
   MetaNetX MNXR105782

863. MAR05810
   homoserine [extracellular] + Na+ [extracellular] + threonine [cytosol] -> homoserine [cytosol] + Na+ [cytosol] + threonine [extracellular]
   Genes: SLC7A6
   Evidence: PMID 14770309, 14770310
   MetaNetX MNXR105807

864. MAR05795
   homoserine [cytosol] + Na+ [extracellular] + threonine [extracellular] -> homoserine [extracellular] + Na+ [cytosol] + threonine [cytosol]
   Genes: SLC7A6
   Evidence: PMID 14770309, 14770310
   MetaNetX MNXR105792

865. MAR05811
   homoserine [extracellular] + isoleucine [cytosol] + Na+ [extracellular] -> homoserine [cytosol] + isoleucine [extracellular] + Na+ [cytosol]
   Genes: SLC7A6
   Evidence: PMID 14770309, 14770310
   MetaNetX MNXR105808

866. MAR05826
   homoserine [cytosol] + isoleucine [extracellular] + Na+ [extracellular] -> homoserine [extracellular] + isoleucine [cytosol] + Na+ [cytosol]
   Genes: SLC7A6
   Evidence: PMID 14770309, 14770310
   MetaNetX MNXR105823

867. MAR05897
   homoserine [extracellular] + lysine [cytosol] + Na+ [extracellular] -> homoserine [cytosol] + lysine [extracellular] + Na+ [cytosol]
   Genes: SLC7A6
   Evidence: PMID 14770309, 14770310
   MetaNetX MNXR105893

868. MAR05921
   homoserine [cytosol] + lysine [extracellular] -> homoserine [extracellular] + lysine [cytosol]
   Genes: SLC7A9 and SLC7A6 and SLC3A1
   Evidence: PMID 14770309, 14770310
   MetaNetX MNXR105917 Closed in the default model.

869. MAR05899
   homoserine [extracellular] + Na+ [extracellular] + ornithine [cytosol] -> homoserine [cytosol] + Na+ [cytosol] + ornithine [extracellular]
   Genes: SLC7A6
   Evidence: PMID 14770309, 14770310
   MetaNetX MNXR105895

870. MAR05953
   homoserine [cytosol] + ornithine [extracellular] -> homoserine [extracellular] + ornithine [cytosol]
   Genes: SLC7A9 and SLC7A6 and SLC3A1
   Evidence: PMID 14770309, 14770310
   MetaNetX MNXR105947 Closed in the default model.

871. MAR05900
   histidine [cytosol] + homoserine [extracellular] + Na+ [extracellular] -> histidine [extracellular] + homoserine [cytosol] + Na+ [cytosol]
   Genes: SLC7A6
   Evidence: PMID 14770309, 14770310
   MetaNetX MNXR105896

872. MAR05958
   histidine [extracellular] + serine [cytosol] -> histidine [cytosol] + serine [extracellular]
   Genes: SLC7A9 and SLC7A6 and SLC3A1
   Evidence: PMID 14770309, 14770310
   MetaNetX MNXR105952 Closed in the default model.

873. MAR05845
   histidine [cytosol] + Na+ [extracellular] + serine [extracellular] -> histidine [extracellular] + Na+ [cytosol] + serine [cytosol]
   Genes: SLC7A6
   Evidence: PMID 14770309, 14770310
   MetaNetX MNXR105841

874. MAR05959
   histidine [extracellular] + methionine [cytosol] -> histidine [cytosol] + methionine [extracellular]
   Genes: SLC7A9 and SLC7A6 and SLC3A1
   Evidence: PMID 14770309, 14770310
   MetaNetX MNXR105953 Closed in the default model.

875. MAR05850
   histidine [cytosol] + methionine [extracellular] + Na+ [extracellular] -> histidine [extracellular] + methionine [cytosol] + Na+ [cytosol]
   Genes: SLC7A6
   Evidence: PMID 14770309, 14770310
   MetaNetX MNXR105846

876. MAR05960
   histidine [extracellular] + tryptophan [cytosol] -> histidine [cytosol] + tryptophan [extracellular]
   Genes: SLC7A9 and SLC7A6 and SLC3A1
   Evidence: PMID 14770309, 14770310
   MetaNetX MNXR105954 Closed in the default model.

877. MAR05855
   histidine [cytosol] + Na+ [extracellular] + tryptophan [extracellular] -> histidine [extracellular] + Na+ [cytosol] + tryptophan [cytosol]
   Genes: SLC7A6
   Evidence: PMID 14770309, 14770310
   MetaNetX MNXR105851

878. MAR05961
   histidine [extracellular] + phenylalanine [cytosol] -> histidine [cytosol] + phenylalanine [extracellular]
   Genes: SLC7A9 and SLC7A6 and SLC3A1
   Evidence: PMID 14770309, 14770310
   MetaNetX MNXR105955 Closed in the default model.

879. MAR05860
   histidine [cytosol] + Na+ [extracellular] + phenylalanine [extracellular] -> histidine [extracellular] + Na+ [cytosol] + phenylalanine [cytosol]
   Genes: SLC7A6
   Evidence: PMID 14770309, 14770310
   MetaNetX MNXR105856

880. MAR05962
   histidine [extracellular] + tyrosine [cytosol] -> histidine [cytosol] + tyrosine [extracellular]
   Genes: SLC7A9 and SLC7A6 and SLC3A1
   Evidence: PMID 14770309, 14770310
   MetaNetX MNXR105956 Closed in the default model.

881. MAR05865
   histidine [cytosol] + Na+ [extracellular] + tyrosine [extracellular] -> histidine [extracellular] + Na+ [cytosol] + tyrosine [cytosol]
   Genes: SLC7A6
   Evidence: PMID 14770309, 14770310
   MetaNetX MNXR105861

882. MAR05964
   histidine [extracellular] + leucine [cytosol] -> histidine [cytosol] + leucine [extracellular]
   Genes: SLC7A9 and SLC7A6 and SLC3A1
   Evidence: PMID 14770309, 14770310
   MetaNetX MNXR105958 Closed in the default model.

883. MAR05875
   histidine [cytosol] + leucine [extracellular] + Na+ [extracellular] -> histidine [extracellular] + leucine [cytosol] + Na+ [cytosol]
   Genes: SLC7A6
   Evidence: PMID 14770309, 14770310
   MetaNetX MNXR105871

884. MAR05965
   histidine [extracellular] + proline [cytosol] -> histidine [cytosol] + proline [extracellular]
   Genes: SLC7A9 and SLC7A6 and SLC3A1
   Evidence: PMID 14770309, 14770310
   MetaNetX MNXR105959 Closed in the default model.

885. MAR05880
   histidine [cytosol] + Na+ [extracellular] + proline [extracellular] -> histidine [extracellular] + Na+ [cytosol] + proline [cytosol]
   Genes: SLC7A6
   Evidence: PMID 14770309, 14770310
   MetaNetX MNXR105876

886. MAR05967
   histidine [extracellular] + valine [cytosol] -> histidine [cytosol] + valine [extracellular]
   Genes: SLC7A9 and SLC7A6 and SLC3A1
   Evidence: PMID 14770309, 14770310
   MetaNetX MNXR105961 Closed in the default model.

887. MAR05890
   histidine [cytosol] + Na+ [extracellular] + valine [extracellular] -> histidine [extracellular] + Na+ [cytosol] + valine [cytosol]
   Genes: SLC7A6
   Evidence: PMID 14770309, 14770310
   MetaNetX MNXR105886

888. MAR05968
   histidine [extracellular] + threonine [cytosol] -> histidine [cytosol] + threonine [extracellular]
   Genes: SLC7A9 and SLC7A6 and SLC3A1
   Evidence: PMID 14770309, 14770310
   MetaNetX MNXR105962 Closed in the default model.

889. MAR05895
   histidine [cytosol] + Na+ [extracellular] + threonine [extracellular] -> histidine [extracellular] + Na+ [cytosol] + threonine [cytosol]
   Genes: SLC7A6
   Evidence: PMID 14770309, 14770310
   MetaNetX MNXR105891

890. MAR05969
   histidine [extracellular] + homoserine [cytosol] -> histidine [cytosol] + homoserine [extracellular]
   Genes: SLC7A9 and SLC7A6 and SLC3A1
   Evidence: PMID 14770309, 14770310
   MetaNetX MNXR105963 Closed in the default model.

891. MAR05905
   histidine [cytosol] + isoleucine [extracellular] + Na+ [extracellular] -> histidine [extracellular] + isoleucine [cytosol] + Na+ [cytosol]
   Genes: SLC7A6
   Evidence: PMID 14770309, 14770310
   MetaNetX MNXR105901

892. MAR05970
   histidine [extracellular] + isoleucine [cytosol] -> histidine [cytosol] + isoleucine [extracellular]
   Genes: SLC7A9 and SLC7A6 and SLC3A1
   Evidence: PMID 14770309, 14770310
   MetaNetX MNXR105964 Closed in the default model.

893. MAR06303
   H+ [cytosol] + histidine [cytosol] + lysine [mitochondria] -> H+ [mitochondria] + histidine [mitochondria] + lysine [cytosol]
   Genes: SLC25A2
   Evidence: PMID 14598172
   MetaNetX MNXR106277 Closed in the default model.

894. MAR06304
   histidine [mitochondria] + lysine [cytosol] + H+ [inner mitochondria] -> H+ [mitochondria] + histidine [cytosol] + lysine [mitochondria]
   Genes: SLC25A2
   Evidence: PMID 14598172
   MetaNetX MNXR106285 Closed in the default model.

895. MAR06313
   H+ [cytosol] + histidine [cytosol] + ornithine [mitochondria] -> H+ [mitochondria] + histidine [mitochondria] + ornithine [cytosol]
   Genes: SLC25A15 or SLC25A2
   Evidence: PMID 14598172
   MetaNetX MNXR106284 Closed in the default model.

896. MAR06314
   histidine [mitochondria] + ornithine [cytosol] + H+ [inner mitochondria] -> H+ [mitochondria] + histidine [cytosol] + ornithine [mitochondria]
   Genes: SLC25A15 or SLC25A2
   Evidence: PMID 14598172
   MetaNetX MNXR106287 Closed in the default model.

897. MAR06316
   citrulline [mitochondria] + histidine [cytosol] + H+ [inner mitochondria] -> citrulline [cytosol] + H+ [mitochondria] + histidine [mitochondria]
   Genes: SLC25A2
   Evidence: PMID 14598172
   MetaNetX MNXR106291 Closed in the default model.

898. MAR06305
   citrulline [cytosol] + H+ [cytosol] + lysine [mitochondria] -> citrulline [mitochondria] + H+ [mitochondria] + lysine [cytosol]
   Genes: SLC25A2
   Evidence: PMID 14598172
   MetaNetX MNXR106278 Closed in the default model.

899. MAR06306
   citrulline [mitochondria] + lysine [cytosol] + H+ [inner mitochondria] -> citrulline [cytosol] + H+ [mitochondria] + lysine [mitochondria]
   Genes: SLC25A2
   Evidence: PMID 14598172
   MetaNetX MNXR106289 Closed in the default model.

900. MAR06315
   citrulline [cytosol] + histidine [mitochondria] + H+ [inner mitochondria] -> citrulline [mitochondria] + H+ [mitochondria] + histidine [cytosol]
   Genes: SLC25A2
   Evidence: PMID 14598172
   MetaNetX MNXR106288 Closed in the default model.

901. MAR06317
   citrulline [mitochondria] + ornithine [cytosol] + H+ [inner mitochondria] -> citrulline [cytosol] + H+ [mitochondria] + ornithine [mitochondria]
   Genes: SLC25A15 or SLC25A2
   Evidence: PMID 14598172 Closed in the default model.

902. MAR06318
   citrulline [cytosol] + H+ [cytosol] + ornithine [mitochondria] -> citrulline [mitochondria] + H+ [mitochondria] + ornithine [cytosol]
   Genes: SLC25A15 or SLC25A2
   Evidence: PMID 14598172 Closed in the default model.

903. MAR06327
   citrulline [mitochondria] + H+ [inner mitochondria] -> citrulline [cytosol] + H+ [mitochondria]
   Genes: SLC25A15 or SLC25A2
   Evidence: PMID 14598172, 8132483
   MetaNetX MNXR96735 Closed in the default model.

904. Amino Acid-Polyamine-Organocation (Apc) Tcdb:2.A.3.8.15 (MAR02226)
   citrulline [cytosol] + ornithine [extracellular] -> citrulline [extracellular] + ornithine [cytosol]
   Genes: SLC7A9
   Evidence: PMID 14770309, 14770310
   MetaNetX MNXR105405 Closed in the default model.

905. MAR05579
   lysine [cytosol] + ornithine [extracellular] <-> lysine [extracellular] + ornithine [cytosol]
   Genes: SLC7A6 or SLC7A5
   Evidence: PMID 14770309, 14770310
   MetaNetX MNXR105607

906. MAR05071
   lysine [extracellular] -> lysine [cytosol]
   Genes: SLC7A2 or SLC38A4 or SLC7A1 or SLC7A3
   Evidence: PMID 17466261, 7718542, 10049700, 10072483, 10391915, 10574970, 11004451, 11311135, 11389679, 11557028, 11564694, 11742812, 11827462, 12117417, 12824232, 14574404, 14770310, 7690540, 9751058, 9759917, 12883891, 16288981, 1904693, 4424190, 6432599, 9868191, 15465786, 16082501
   MetaNetX MNXR101269 Closed in the default model.

907. MAR05842
   lysine [cytosol] + Na+ [extracellular] + serine [extracellular] -> lysine [extracellular] + Na+ [cytosol] + serine [cytosol]
   Genes: SLC7A6 or SLC3A1 or SLC7A7
   Evidence: PMID 14770309, 14770310
   MetaNetX MNXR104345 Closed in the default model.

908. MAR05910
   lysine [extracellular] + serine [cytosol] -> lysine [cytosol] + serine [extracellular]
   Genes: SLC7A9 and SLC7A6 and SLC3A1
   Evidence: PMID 14770309, 14770310
   MetaNetX MNXR105906 Closed in the default model.

909. MAR05847
   lysine [cytosol] + methionine [extracellular] + Na+ [extracellular] -> lysine [extracellular] + methionine [cytosol] + Na+ [cytosol]
   Genes: SLC7A6
   Evidence: PMID 14770309, 14770310
   MetaNetX MNXR105843

910. MAR05911
   lysine [extracellular] + methionine [cytosol] -> lysine [cytosol] + methionine [extracellular]
   Genes: SLC7A9 and SLC7A6 and SLC3A1
   Evidence: PMID 14770309, 14770310
   MetaNetX MNXR105907 Closed in the default model.

911. MAR05852
   lysine [cytosol] + Na+ [extracellular] + tryptophan [extracellular] -> lysine [extracellular] + Na+ [cytosol] + tryptophan [cytosol]
   Genes: SLC7A6
   Evidence: PMID 14770309, 14770310
   MetaNetX MNXR105848

912. MAR05912
   lysine [extracellular] + tryptophan [cytosol] -> lysine [cytosol] + tryptophan [extracellular]
   Genes: SLC7A9 and SLC7A6 and SLC3A1
   Evidence: PMID 14770309, 14770310
   MetaNetX MNXR105908 Closed in the default model.

913. MAR05857
   lysine [cytosol] + Na+ [extracellular] + phenylalanine [extracellular] -> lysine [extracellular] + Na+ [cytosol] + phenylalanine [cytosol]
   Genes: SLC7A6
   Evidence: PMID 14770309, 14770310
   MetaNetX MNXR105853

914. MAR05913
   lysine [extracellular] + phenylalanine [cytosol] -> lysine [cytosol] + phenylalanine [extracellular]
   Genes: SLC7A9 and SLC7A6 and SLC3A1
   Evidence: PMID 14770309, 14770310
   MetaNetX MNXR105909 Closed in the default model.

915. MAR05862
   lysine [cytosol] + Na+ [extracellular] + tyrosine [extracellular] -> lysine [extracellular] + Na+ [cytosol] + tyrosine [cytosol]
   Genes: SLC7A6
   Evidence: PMID 14770309, 14770310
   MetaNetX MNXR105858

916. MAR05914
   lysine [extracellular] + tyrosine [cytosol] -> lysine [cytosol] + tyrosine [extracellular]
   Genes: SLC7A9 and SLC7A6 and SLC3A1
   Evidence: PMID 14770309, 14770310
   MetaNetX MNXR105910 Closed in the default model.

917. MAR05872
   leucine [extracellular] + lysine [cytosol] + Na+ [extracellular] -> leucine [cytosol] + lysine [extracellular] + Na+ [cytosol]
   Genes: SLC7A6
   Evidence: PMID 14770309, 14770310
   MetaNetX MNXR105868

918. MAR05562
   isoleucine [cytosol] + leucine [extracellular] <-> isoleucine [extracellular] + leucine [cytosol]
   Genes: SLC7A5
   Evidence: PMID 14770309, 14770310
   MetaNetX MNXR100817

919. MAR05511
   isoleucine [cytosol] + serine [extracellular] <-> isoleucine [extracellular] + serine [cytosol]
   Genes: SLC7A5
   Evidence: PMID 14770309, 14770310
   MetaNetX MNXR105550

920. MAR05522
   isoleucine [cytosol] + methionine [extracellular] <-> isoleucine [extracellular] + methionine [cytosol]
   Genes: SLC7A5
   Evidence: PMID 14770309, 14770310
   MetaNetX MNXR105560

921. MAR05532
   isoleucine [cytosol] + tryptophan [extracellular] <-> isoleucine [extracellular] + tryptophan [cytosol]
   Genes: SLC7A5 or ABCA1
   Evidence: PMID 14770309, 14770310
   MetaNetX MNXR105570

922. MAR05541
   isoleucine [cytosol] + phenylalanine [extracellular] <-> isoleucine [extracellular] + phenylalanine [cytosol]
   Genes: SLC7A5 or ABCA1
   Evidence: PMID 14770309, 14770310
   MetaNetX MNXR100819

923. MAR05549
   isoleucine [cytosol] + tyrosine [extracellular] <-> isoleucine [extracellular] + tyrosine [cytosol]
   Genes: SLC7A5
   Evidence: PMID 14770309, 14770310
   MetaNetX MNXR105580

924. MAR05567
   isoleucine [cytosol] + proline [extracellular] <-> isoleucine [extracellular] + proline [cytosol]
   Genes: SLC7A5
   Evidence: PMID 14770309, 14770310
   MetaNetX MNXR105596

925. MAR05574
   isoleucine [cytosol] + valine [extracellular] <-> isoleucine [extracellular] + valine [cytosol]
   Genes: SLC7A5
   Evidence: PMID 14770309, 14770310
   MetaNetX MNXR105603

926. MAR05576
   isoleucine [cytosol] + threonine [extracellular] <-> isoleucine [extracellular] + threonine [cytosol]
   Genes: SLC7A5
   Evidence: PMID 14770309, 14770310
   MetaNetX MNXR105605

927. MAR05815
   isoleucine [extracellular] + Na+ [extracellular] + serine [cytosol] -> isoleucine [cytosol] + Na+ [cytosol] + serine [extracellular]
   Genes: SLC7A6
   Evidence: PMID 14770309, 14770310
   MetaNetX MNXR105812

928. MAR05646
   isoleucine [cytosol] + Na+ [extracellular] + serine [extracellular] -> isoleucine [extracellular] + Na+ [cytosol] + serine [cytosol]
   Genes: SLC7A6 or SLC7A5
   Evidence: PMID 14770309, 14770310
   MetaNetX MNXR105658

929. MAR05816
   isoleucine [extracellular] + methionine [cytosol] + Na+ [extracellular] -> isoleucine [cytosol] + methionine [extracellular] + Na+ [cytosol]
   Genes: SLC7A6
   Evidence: PMID 14770309, 14770310
   MetaNetX MNXR105813

930. MAR05661
   isoleucine [cytosol] + methionine [extracellular] + Na+ [extracellular] -> isoleucine [extracellular] + methionine [cytosol] + Na+ [cytosol]
   Genes: SLC7A6 or SLC7A5
   Evidence: PMID 14770309, 14770310
   MetaNetX MNXR105673

931. MAR05817
   isoleucine [extracellular] + Na+ [extracellular] + tryptophan [cytosol] -> isoleucine [cytosol] + Na+ [cytosol] + tryptophan [extracellular]
   Genes: SLC7A6
   Evidence: PMID 14770309, 14770310
   MetaNetX MNXR105814

932. MAR05676
   isoleucine [cytosol] + Na+ [extracellular] + tryptophan [extracellular] -> isoleucine [extracellular] + Na+ [cytosol] + tryptophan [cytosol]
   Genes: SLC7A6 or SLC7A5
   Evidence: PMID 14770309, 14770310
   MetaNetX MNXR105688

933. MAR05818
   isoleucine [extracellular] + Na+ [extracellular] + phenylalanine [cytosol] -> isoleucine [cytosol] + Na+ [cytosol] + phenylalanine [extracellular]
   Genes: SLC7A6
   Evidence: PMID 14770309, 14770310
   MetaNetX MNXR105815

934. MAR05691
   isoleucine [cytosol] + Na+ [extracellular] + phenylalanine [extracellular] -> isoleucine [extracellular] + Na+ [cytosol] + phenylalanine [cytosol]
   Genes: SLC7A6
   Evidence: PMID 14770309, 14770310
   MetaNetX MNXR105703

935. MAR05819
   isoleucine [extracellular] + Na+ [extracellular] + tyrosine [cytosol] -> isoleucine [cytosol] + Na+ [cytosol] + tyrosine [extracellular]
   Genes: SLC7A6
   Evidence: PMID 14770309, 14770310
   MetaNetX MNXR105816

936. MAR05706
   isoleucine [cytosol] + Na+ [extracellular] + tyrosine [extracellular] -> isoleucine [extracellular] + Na+ [cytosol] + tyrosine [cytosol]
   Genes: SLC7A6
   Evidence: PMID 14770309, 14770310
   MetaNetX MNXR105718

937. MAR05821
   isoleucine [extracellular] + leucine [cytosol] + Na+ [extracellular] -> isoleucine [cytosol] + leucine [extracellular] + Na+ [cytosol]
   Genes: SLC7A6
   Evidence: PMID 14770309, 14770310
   MetaNetX MNXR105818

938. MAR05736
   isoleucine [cytosol] + leucine [extracellular] + Na+ [extracellular] -> isoleucine [extracellular] + leucine [cytosol] + Na+ [cytosol]
   Genes: SLC7A6
   Evidence: PMID 14770309, 14770310
   MetaNetX MNXR105743

939. MAR05822
   isoleucine [extracellular] + Na+ [extracellular] + proline [cytosol] -> isoleucine [cytosol] + Na+ [cytosol] + proline [extracellular]
   Genes: SLC7A6
   Evidence: PMID 14770309, 14770310
   MetaNetX MNXR105819

940. MAR05751
   isoleucine [cytosol] + Na+ [extracellular] + proline [extracellular] -> isoleucine [extracellular] + Na+ [cytosol] + proline [cytosol]
   Genes: SLC7A6
   Evidence: PMID 14770309, 14770310
   MetaNetX MNXR105758

941. MAR05824
   isoleucine [extracellular] + Na+ [extracellular] + valine [cytosol] -> isoleucine [cytosol] + Na+ [cytosol] + valine [extracellular]
   Genes: SLC7A6
   Evidence: PMID 14770309, 14770310
   MetaNetX MNXR105821

942. MAR05781
   isoleucine [cytosol] + Na+ [extracellular] + valine [extracellular] -> isoleucine [extracellular] + Na+ [cytosol] + valine [cytosol]
   Genes: SLC7A6
   Evidence: PMID 14770309, 14770310
   MetaNetX MNXR105783

943. MAR05825
   isoleucine [extracellular] + Na+ [extracellular] + threonine [cytosol] -> isoleucine [cytosol] + Na+ [cytosol] + threonine [extracellular]
   Genes: SLC7A6
   Evidence: PMID 14770309, 14770310
   MetaNetX MNXR105822

944. MAR05796
   isoleucine [cytosol] + Na+ [extracellular] + threonine [extracellular] -> isoleucine [extracellular] + Na+ [cytosol] + threonine [cytosol]
   Genes: SLC7A6
   Evidence: PMID 14770309, 14770310
   MetaNetX MNXR105793

945. MAR05902
   isoleucine [extracellular] + lysine [cytosol] + Na+ [extracellular] -> isoleucine [cytosol] + lysine [extracellular] + Na+ [cytosol]
   Genes: SLC7A6
   Evidence: PMID 14770309, 14770310
   MetaNetX MNXR105898

946. MAR05922
   isoleucine [cytosol] + lysine [extracellular] -> isoleucine [extracellular] + lysine [cytosol]
   Genes: SLC7A9 and SLC7A6 and SLC3A1
   Evidence: PMID 14770309, 14770310
   MetaNetX MNXR105918 Closed in the default model.

947. MAR05904
   isoleucine [extracellular] + Na+ [extracellular] + ornithine [cytosol] -> isoleucine [cytosol] + Na+ [cytosol] + ornithine [extracellular]
   Genes: SLC7A6
   Evidence: PMID 14770309, 14770310
   MetaNetX MNXR105900

948. MAR05954
   isoleucine [cytosol] + ornithine [extracellular] -> isoleucine [extracellular] + ornithine [cytosol]
   Genes: SLC7A9 and SLC7A6 and SLC3A1
   Evidence: PMID 14770309, 14770310
   MetaNetX MNXR105948 Closed in the default model.

949. MAR09594
   chloride [extracellular] + isoleucine [extracellular] + 2 Na+ [extracellular] -> chloride [cytosol] + isoleucine [cytosol] + 2 Na+ [cytosol]
   Genes: SLC6A9 or SLC6A14 Closed in the default model.

950. MAR05107
   isoleucine [cytosol] + H+ [inner mitochondria] -> H+ [mitochondria] + isoleucine [mitochondria]
   MetaNetX MNXR100824 Closed in the default model.

951. Transport of Isoleucine, Mitochondrial (MAR01464), EC 1.1.1.42
   isoleucine [cytosol] <-> isoleucine [mitochondria]
   Evidence: PMID 11004451
   MetaNetX MNXR100824

952. Iso-Leucine Transport by B0At3 (MAR09891)
   chloride [extracellular] + isoleucine [extracellular] + Na+ [extracellular] -> chloride [cytosol] + isoleucine [cytosol] + Na+ [cytosol]
   Genes: CLTRN and SLC6A18 Closed in the default model.

953. MAR05844
   Na+ [extracellular] + ornithine [cytosol] + serine [extracellular] -> Na+ [cytosol] + ornithine [extracellular] + serine [cytosol]
   Genes: SLC7A6
   Evidence: PMID 14770309, 14770310
   MetaNetX MNXR105840

954. MAR05094
   ornithine [extracellular] -> ornithine [cytosol]
   Genes: SLC7A2 or SLC38A4 or SLC7A1 or SLC7A3
   Evidence: PMID 14770310, 11004451, 15465786, 16082501, 17466261, 7718542, 10049700, 10072483, 10391915, 10574970, 11311135, 11389679, 11557028, 11564694, 11742812, 11827462, 12117417, 12824232, 14574404, 7690540, 9751058, 9759917, 12883891, 16288981, 1904693, 4424190, 6432599, 9868191 Closed in the default model.

955. MAR05849
   methionine [extracellular] + Na+ [extracellular] + ornithine [cytosol] -> methionine [cytosol] + Na+ [cytosol] + ornithine [extracellular]
   Genes: SLC7A6
   Evidence: PMID 14770309, 14770310
   MetaNetX MNXR105845

956. MAR05519
   methionine [cytosol] + valine [extracellular] <-> methionine [extracellular] + valine [cytosol]
   Genes: SLC7A5
   Evidence: PMID 14770309, 14770310
   MetaNetX MNXR105557

957. MAR05520
   methionine [cytosol] + threonine [extracellular] <-> methionine [extracellular] + threonine [cytosol]
   Genes: SLC7A5
   Evidence: PMID 14770309, 14770310
   MetaNetX MNXR105558

958. MAR05650
   methionine [extracellular] + Na+ [extracellular] + serine [cytosol] -> methionine [cytosol] + Na+ [cytosol] + serine [extracellular]
   Genes: SLC7A6 or SLC7A5
   Evidence: PMID 14770309, 14770310
   MetaNetX MNXR105662